One subsystem of . (ModelSEED/MicrobiomeNotebooks), a genome-scale metabolic model of Phocaeicola coprophilus DSM 18228 = JCM 13818: 57 reactions and 38 genes.
The model file names no subsystems; reactions are grouped by the subsystem or pathway that their identifiers have in BiGG, VMH, KEGG or MetaCyc, so a group may be only a fragment of its pathway.

- ATP + CMP + H+ <=> ADP + CDP in the cytosol. ATP:CMP phosphotransferase (EC 2.7.4.14, 2.7.4.25), encoded by BCCKNC_07525 or BCCKNC_07825 or BCCKNC_11460 or BCCKNC_12440.
- ATP + CDP <=> ADP + CTP in the cytosol. ATP:CDP phosphotransferase (EC 2.7.4.6), encoded by BCCKNC_13550.
- CTP + trdrd => H2O + dCTP + trdox in the cytosol. 2'-Deoxyuridine 5'-triphosphate:oxydized-thioredoxin 2'-oxidoreductase (EC 1.17.4.2), encoded by BCCKNC_06960.
- ATP + dCDP <=> ADP + dCTP in the cytosol. ATP:dCDP phosphotransferase (EC 2.7.4.6), encoded by BCCKNC_13550.
- dCTP + Cytidine <=> CMP + H+ + dCDP in the cytosol. dCTP:cytidine 5'-phosphotransferase (EC 2.7.1.48), encoded by BCCKNC_11385 or BCCKNC_06315.
- ATP + H+ + dCMP <=> ADP + dCDP in the cytosol. ATP:dCMP phosphotransferase (EC 2.7.4.14, 2.7.4.25), encoded by BCCKNC_07525 or BCCKNC_07825 or BCCKNC_11460 or BCCKNC_12440.
- Uridine + dCTP <=> H+ + UMP + dCDP in the cytosol. dCTP:uridine 5'-phosphotransferase (EC 2.7.1.48), encoded by BCCKNC_11385 or BCCKNC_06315.
- dATP + Uridine <=> H+ + UMP + dADP in the cytosol. dATP:uridine 5'-phosphotransferase (EC 2.7.1.48), encoded by BCCKNC_11385 or BCCKNC_06315.
- H2O + UMP => Phosphate + Uridine in the cytosol. Uridine 5'-monophosphate phosphohydrolase (EC 3.1.3.5), encoded by BCCKNC_01390 or BCCKNC_01395 or BCCKNC_12335 or BCCKNC_02415 or BCCKNC_07680.
- Uridine + TTP => H+ + UMP + dTDP in the cytosol. dTTP:uridine 5'-phosphotransferase (EC 2.7.1.48), encoded by BCCKNC_11385 or BCCKNC_06315.
- dGTP + Uridine <=> H+ + UMP + dGDP in the cytosol. dGTP:uridine 5'-phosphotransferase (EC 2.7.1.48), encoded by BCCKNC_11385 or BCCKNC_06315.
- ATP + H+ + UMP <=> ADP + UDP in the cytosol. ATP:UMP phosphotransferase (EC 2.7.4.14, 2.7.4.22, 2.7.4.4), encoded by BCCKNC_07250.
- Uridine + dUTP <=> H+ + UMP + dUDP in the cytosol. dUTP:uridine 5'-phosphotransferase (EC 2.7.1.48), encoded by BCCKNC_11385 or BCCKNC_06315.
- ITP + Uridine <=> H+ + IDP + UMP in the cytosol. ITP:uridine 5'-phosphotransferase (EC 2.7.1.48), encoded by BCCKNC_11385.
- ITP + Cytidine <=> CMP + H+ + IDP in the cytosol. ITP:cytidine 5'-phosphotransferase (EC 2.7.1.48), encoded by BCCKNC_11385.
- dUTP + Cytidine <=> CMP + H+ + dUDP in the cytosol. dUTP:cytidine 5'-phosphotransferase (EC 2.7.1.48), encoded by BCCKNC_11385 or BCCKNC_06315.
- ATP + dUDP <=> ADP + dUTP in the cytosol. ATP:dUDP phosphotransferase (EC 2.7.4.6), encoded by BCCKNC_13550.
- H2O + dUTP => PPi + 2 H+ + dUMP in the cytosol. dUTP nucleotidohydrolase (EC 3.6.1.19, 3.6.1.23), encoded by BCCKNC_06635.
- H2O + dUMP => Phosphate + Deoxyuridine in the cytosol. 2'-Deoxyuridine 5'-monophosphate phosphohydrolase (EC 3.1.3.5), encoded by BCCKNC_01390 or BCCKNC_01395 or BCCKNC_12335 or BCCKNC_02415 or BCCKNC_07680.
- ATP + Deoxyuridine => ADP + H+ + dUMP in the cytosol. ATP:deoxyuridine 5'-phosphotransferase (EC 2.7.1.21), encoded by BCCKNC_02670.
- 5-10-Methylenetetrahydrofolate + dUMP => dTMP + Dihydrofolate in the cytosol. 5,10-Methylenetetrahydrofolate:dUMP C-methyltransferase (EC 2.1.1.45), encoded by BCCKNC_07590.
- H2O + dTMP => Phosphate + Thymidine in the cytosol. Thymidylate 5'-phosphohydrolase (EC 3.1.3.35, 3.1.3.5), encoded by BCCKNC_01390 or BCCKNC_01395 or BCCKNC_12335 or BCCKNC_02415 or BCCKNC_07680.
- ATP + Thymidine => ADP + H+ + dTMP in the cytosol. ATP:thymidine 5'-phosphotransferase (EC 2.7.1.21), encoded by BCCKNC_02670.
- ATP + H+ + dTMP => ADP + dTDP in the cytosol. ATP:dTMP phosphotransferase (EC 2.7.4.12, 2.7.4.13, 2.7.4.9), no gene assigned.
- ATP + dTDP <=> ADP + TTP in the cytosol. ATP:dTDP phosphotransferase (EC 2.7.4.6), encoded by BCCKNC_13550.
- TTP + Cytidine => CMP + H+ + dTDP in the cytosol. dTTP:cytidine 5'-phosphotransferase (EC 2.7.1.48), encoded by BCCKNC_11385 or BCCKNC_06315.
- Phosphate + Deoxyuridine <=> Uracil + deoxyribose-1-phosphate in the cytosol. deoxyuridine:orthophosphate 2-deoxy-D-ribosyltransferase (EC 2.4.2.1, 2.4.2.23, 2.4.2.3), encoded by BCCKNC_02985 or BCCKNC_15595.
- Uracil + PRPP => PPi + H+ + UMP in the cytosol. UMP:diphosphate phospho-alpha-D-ribosyltransferase (EC 2.4.2.9), encoded by BCCKNC_04200.
- dGTP + Cytidine <=> CMP + H+ + dGDP in the cytosol. dGTP:cytidine 5'-phosphotransferase (EC 2.7.1.48), encoded by BCCKNC_11385 or BCCKNC_06315.
- UTP + Uridine => UDP + H+ + UMP in the cytosol. UTP:uridine 5'-phosphotransferase (EC 2.7.1.48), encoded by BCCKNC_11385 or BCCKNC_06315.
- GTP + Uridine => GDP + H+ + UMP in the cytosol. GTP:uridine 5'-phosphotransferase (EC 2.7.1.48), encoded by BCCKNC_11385.
- ATP + Uridine => ADP + H+ + UMP in the cytosol. ATP:uridine 5'-phosphotransferase (EC 2.7.1.48), encoded by BCCKNC_11385.
- dATP + Cytidine <=> CMP + H+ + dADP in the cytosol. dATP:cytidine 5'-phosphotransferase (EC 2.7.1.48), encoded by BCCKNC_11385 or BCCKNC_06315.
- NADPH + H+ + trdox <=> NADP + trdrd in the cytosol. NADPH:oxidized-thioredoxin oxidoreductase (EC 1.6.4.5, 1.8.1.9), encoded by BCCKNC_15475.
- UTP + trdrd => H2O + dUTP + trdox in the cytosol. 2'-Deoxyuridine 5'-triphosphate:oxydized-thioredoxin 2'-oxidoreductase (EC 1.17.4.2), encoded by BCCKNC_06960.
- H2O + CTP => PPi + CMP + 2 H+ in the cytosol. CTP diphosphohydrolase (diphosphate-forming) (EC 3.6.1.-, 3.6.1.65, 3.6.1.8), encoded by BCCKNC_17345.
- ATP + 2'-Deoxy-5-hydroxymethylcytidine-5'-diphosphate => ADP + 2'-Deoxy-5-hydroxymethylcytidine-5'-triphosphate in the cytosol. ATP:2'-deoxy-5-hydroxymethylcytidine-5'-diphosphate phosphotransferase (EC 2.7.4.6), encoded by BCCKNC_13550.
- H2O + dCMP => Phosphate + Deoxycytidine in the cytosol. 2'-Deoxycytidine 5'-monophosphate phosphohydrolase (EC 3.1.3.-, 3.1.3.5), encoded by BCCKNC_01390 or BCCKNC_01395 or BCCKNC_12335 or BCCKNC_02415 or BCCKNC_07680.
- H2O + H+ + Deoxycytidine => NH3 + Deoxyuridine in the cytosol. Deoxycytidine aminohydrolase (EC 3.5.4.14, 3.5.4.5), encoded by BCCKNC_00030.
- H2O + H+ + dCMP => NH3 + dUMP in the cytosol. dCMP aminohydrolase (EC 3.5.4.12), encoded by BCCKNC_17085.
- H2O + S-Dihydroorotate <=> H+ + N-Carbamoyl-L-aspartate in the cytosol. (S)-Dihydroorotate amidohydrolase (EC 3.5.2.3), encoded by BCCKNC_09255.
- H2O + 2',3'-Cyclic CMP => H+ + 3'-CMP in the cytosol. 2',3'-Cyclic CMP 3'-nucleotidohydrolase (EC 3.1.4.16), encoded by BCCKNC_12335.
- H2O + CMP => Phosphate + Cytidine in the cytosol. Cytidine-5'-monophosphate phosphohydrolase (EC 3.1.3.5, 3.1.3.91), encoded by BCCKNC_01390 or BCCKNC_01395 or BCCKNC_12335 or BCCKNC_02415 or BCCKNC_07680.
- GTP + Cytidine => GDP + CMP + H+ in the cytosol. GTP:cytidine 5'-phosphotransferase (EC 2.7.1.-, 2.7.1.48), encoded by BCCKNC_11385.
- ATP + Cytidine => ADP + CMP + H+ in the cytosol. ATP:cytidine 5'-phosphotransferase (EC 2.7.1.-, 2.7.1.213, 2.7.1.48), encoded by BCCKNC_11385.
- UTP + Cytidine => UDP + CMP + H+ in the cytosol. UTP:cytidine 5'-phosphotransferase (EC 2.7.1.48), encoded by BCCKNC_11385.
- H2O + H+ + Cytidine => NH3 + Uridine in the cytosol. Cytidine aminohydrolase (EC 3.5.4.5), encoded by BCCKNC_00030.
- H2O + 2',3'-Cyclic UMP => H+ + 3'-UMP in the cytosol. 2',3'-Cyclic UMP 3'-nucleotidohydrolase (EC 3.1.4.16), encoded by BCCKNC_12335.
- H2O + 2 ATP + L-Glutamine + H2CO3 => 2 ADP + Phosphate + L-Glutamate + 2 H+ + Carbamoylphosphate in the cytosol. hydrogen-carbonate:L-glutamine amido-ligase (ADP-forming, carbamate-phosphorylating) (EC 6.3.5.5), encoded by BCCKNC_09980 and (BCCKNC_02810 or BCCKNC_09985 or BCCKNC_12755).
- L-Aspartate + Carbamoylphosphate => Phosphate + H+ + N-Carbamoyl-L-aspartate in the cytosol. Carbamoyl-phosphate:L-aspartate carbamoyltransferase (EC 2.1.3.2), encoded by BCCKNC_14415 or BCCKNC_14420.
- NAD + S-Dihydroorotate <=> NADH + H+ + Orotate in the cytosol. (S)-dihydroorotate:NAD+ oxidoreductase (EC 1.3.1.14, 1.3.3.2), encoded by BCCKNC_14100 or BCCKNC_14095.
- PRPP + Orotate => PPi + H+ + Orotidylic acid in the cytosol. Orotidine-5'-phosphate:diphosphate phospho-alpha-D-ribosyl-transferase (EC 2.4.2.10), encoded by BCCKNC_00570 or BCCKNC_06200 or BCCKNC_13270.
- H+ + Orotidylic acid => CO2 + UMP in the cytosol. orotidine-5'-phosphate carboxy-lyase (UMP-forming) (EC 4.1.1.23), encoded by BCCKNC_08145.
- ATP + UDP <=> ADP + UTP in the cytosol. ATP:UDP phosphotransferase (EC 2.7.4.6), encoded by BCCKNC_13550.
- H2O + UTP => PPi + 2 H+ + UMP in the cytosol. Uridine triphosphate pyrophosphohydrolase (EC 3.6.1.19, 3.6.1.8), encoded by BCCKNC_17345.
- H2O + ATP + L-Glutamine + UTP => ADP + Phosphate + L-Glutamate + CTP + 2 H+ in the cytosol. UTP:L-glutamine amido-ligase (ADP-forming) (EC 6.3.4.2), encoded by BCCKNC_14460.
- ATP + NH3 + UTP => ADP + Phosphate + CTP + 2 H+ in the cytosol. UTP:ammonia ligase(ADP-forming) (EC 6.3.4.2), encoded by BCCKNC_14460.

Genes: BCCKNC_07525, BCCKNC_07825, BCCKNC_11460, BCCKNC_12440, BCCKNC_13550, BCCKNC_11385, BCCKNC_06315, BCCKNC_01390, BCCKNC_01395, BCCKNC_12335, BCCKNC_02415, BCCKNC_07680, BCCKNC_06960, BCCKNC_08145, BCCKNC_17085, BCCKNC_00570, BCCKNC_06200, BCCKNC_13270, BCCKNC_09255, BCCKNC_17345, BCCKNC_02670, BCCKNC_04200, BCCKNC_14460, BCCKNC_14415, BCCKNC_14420, BCCKNC_09980, BCCKNC_02810, BCCKNC_09985, BCCKNC_12755, BCCKNC_14100, BCCKNC_14095, BCCKNC_00030, BCCKNC_07250, BCCKNC_02985, BCCKNC_15595, BCCKNC_06635, BCCKNC_15475, BCCKNC_07590

Subsystem: Pyrimidine metabolism